CP014784 (sDiegoMart/coralme): Pyruvate metabolism
Organism: an organism or community that the file does not name
7 reactions and 9 genes.
The model file names no subsystems; reactions are grouped by the subsystem or pathway that their identifiers have in BiGG, VMH, KEGG or MetaCyc, so a group may be only a fragment of its pathway.

reaction | equation | compartment | EC | gene rule | PMID
ACKr: Acetate kinase | ATP + Acetate <-> ADP + Acetyl phosphate | cytosol | 2.7.2.1, 2.7.2.15 | G_PA14_53470 | -
PTAr: Phosphotransacetylase | Phosphate + Acetyl-CoA <-> CoA + Acetyl phosphate | cytosol | 2.3.1.8 | G_PA14_53480 | -
ACS: Acetyl-CoA synthetase | ATP + CoA + Acetate -> AMP + Diphosphate + Acetyl-CoA | cytosol | 6.2.1.1, 6.2.1.16 | G_PA14_52800 or G_PA14_62630 or G_PA14_38690 | -
ALCD2ir: Alcohol dehydrogenase  reverse rxn  acetaldehyde   ethanol | H+ + NADH + Acetaldehyde -> NAD+ + Ethanol | cytosol | 1.1.1.1, 1.1.1.71 | G_PA14_71630 | -
LDH_D: D-lactate dehydrogenase | NAD+ + D-Lactate <-> H+ + NADH + Pyruvate | cytosol | 1.1.1.28 | G_PA14_52270 | -
OAADC: Oxaloacetate decarboxylase | H+ + Oxaloacetate -> Pyruvate + CO2 | cytosol | 1.1.1.38, 1.1.1.40, 4.1.1.3 | G_PA14_64440 | -
ACLS_d: 2-alpha-Hydroxyethylthiamine diphosphate lipoamide | Lipoamide + Hydroxy ethyl Thiamin diphosphate -> 3 H+ + Thiamine diphosphate + S-Acetyldihydrolipoamide | cytosol | 2.2.1.6, 1.2.4.1 | G_PA14_66290 | -